Cardiolipin Biosynthesis CL(a-13:0/14:0/i-15:0/16:0) (SMP0309543)

Organism: Mus musculus
Category: Metabolite Pathway / Metabolic

Description:
Cardiolipin (CL) is an important component of the inner mitochondrial membrane where it constitutes about 20% of the total lipid composition. It is essential for the optimal function of numerous enzymes that are involved in mitochondrial energy metabolism (Wikipedia). Cardiolipin biosynthesis occurs mainly in the mitochondria, but there also exists an alternative synthesis route for CDP-diacylglycerol that takes place in the endoplasmic reticulum. This second route may supplement this pathway. All membrane-localized enzymes are coloured dark green in the image. First, dihydroxyacetone phosphate (or glycerone phosphate) from glycolysis is used by the cytosolic enzyme glycerol-3-phosphate dehydrogenase [NAD(+)] to synthesize sn-glycerol 3-phosphate. Second, the mitochondrial outer membrane enzyme glycerol-3-phosphate acyltransferase esterifies an acyl-group to the sn-1 position of sn-glycerol 3-phosphate to form 1-acyl-sn-glycerol 3-phosphate (lysophosphatidic acid or LPA). Third, the enzyme 1-acyl-sn-glycerol-3-phosphate acyltransferase converts LPA into phosphatidic acid (PA or 1,2-diacyl-sn-glycerol 3-phosphate) by esterifying an acyl-group to the sn-2 position of the glycerol backbone. PA is then transferred to the inner mitochondrial membrane to continue cardiolipin synthesis. Fourth, magnesium-dependent phosphatidate cytidylyltransferase catalyzes the conversion of PA into CDP-diacylglycerol. Fifth, CDP-diacylglycerol--glycerol-3-phosphate 3-phosphatidyltransferase synthesizes phosphatidylglycerophosphate (PGP). Sixth, phosphatidylglycerophosphatase and protein-tyrosine phosphatase dephosphorylates PGP to form phosphatidylglycerol (PG). Last, cardiolipin synthase catalyzes the synthesis of cardiolipin by transferring a phosphatidyl group from a second CDP-diacylglycerol to PG. It requires a divalent metal cation cofactor.

References:
PMID 3027100, PMID 3755721, PMID 3015943, PMID 1721057, PMID 16682971, PMID 16141072